One subsystem of AGORA2 Streptococcus mitis bv 2 str SK95, a genome-scale metabolic model of Streptococcus mitis bv 2 str SK95, version 2.01: 5 reactions and 2 genes.

1. GD1b synthase
   CMP-N-acetyl-beta-neuraminate(2-) + ganglioside GM1 ⇌ CMP + GD1b + proton  (cytosol)
   Genes: HMPREF9965_RS02800

2. GD2 synthase
   N-Acetyl-D-galactosaminyl-1,4-beta-N-acetylneuraminyl-2,3-alpha-D- galactosyl-1,4-beta-D-glucosylceramide + CMP-N-acetyl-beta-neuraminate(2-) ⇌ CMP + GD2 + proton  (cytosol)
   Genes: HMPREF9965_RS02800

3. GQ1 synthase
   CMP-N-acetyl-beta-neuraminate(2-) + GT1a ⇌ CMP + GQ1 + proton  (cytosol)
   Genes: HMPREF9965_RS02800

4. GT1b synthase
   CMP-N-acetyl-beta-neuraminate(2-) + N-acetylneuraminosyl-D-galactosyl-N-acetyl-D-galactosaminyl-(N-acetylneuraminosyl)-D-galactosyl-D-glucosylceramide dianion ⇌ CMP + GT1b + proton  (cytosol)
   Genes: HMPREF9965_RS02800

5. Sialidase, Cytosol (Neu2)
   GT1b + Water → N-acetylneuraminate + GD1b  (cytosol)
   Genes: HMPREF9965_RS07345
   MetaNetX MNXR85310

Subsystem: O-glycan degradation